MetaCyc:photorespiration III in an organism or community that the file does not name
Subsystem of Model Exported from COBRA Toolbox (emilpaulitz/PCM), a genome-scale metabolic model of an organism or community that the file does not name. It holds 15 reactions and 9 genes.

1. D-glycerate:NAD+ 2-oxidoreductase, EC 1.1.1.26, 1.1.1.29, 1.1.1.81
   NADH + Hydroxypyruvate + 0.447296 prot_standard => Glycerate + NAD+  (chloroplast)
   Note: Imported from aragem model, gpr from Uniprot

2. GCEA kinase, EC 2.7.1.31
   Adenosine 5-triphosphate + Glycerate + 0.334758 prot_G00306 => Adenosine 5-diphosphate + H+, proton + 3-Phosphoglycerate  (chloroplast)
   Genes: ATws_4_1G72810

3. RuBisCO, EC 4.1.1.39
   O2, oxygen + Ribulose 1,5-bisphosphate + 3 rubisco carboxylation/oxygenation constraint + 1.14905 prot_G00171 + 3.0458 prot_G01584 => 2 H+, proton + 3-Phosphoglycerate + 2-Phosphoglycolate  (chloroplast)
   Genes: ATws_4_CG10370 and ATws_4_1G60170

4. 2-phosphoglycolate phosphohydrolase, EC 3.1.3.18
   H2O, water + 2-Phosphoglycolate + 0.0315963 prot_G01300 => Orthophosphate + Glycolate  (chloroplast)
   Genes: ATws_4_5G36320

5. RuBisCO, EC 4.1.1.39
   O2, oxygen + Ribulose 1,5-bisphosphate + 3 rubisco carboxylation/oxygenation constraint + 1.15257 prot_G01410 + 3.0458 prot_G01652 => 2 H+, proton + 3-Phosphoglycerate + 2-Phosphoglycolate  (chloroplast)
   Genes: ATws_4_CG10550 and ATws_4_5G37700

6. RuBisCO, EC 4.1.1.39
   O2, oxygen + Ribulose 1,5-bisphosphate + 3 rubisco carboxylation/oxygenation constraint + 1.15244 prot_G01270 + 3.0458 prot_G01634 => 2 H+, proton + 3-Phosphoglycerate + 2-Phosphoglycolate  (chloroplast)
   Genes: ATws_4_CG10670 and ATws_4_5G37690

7. RuBisCO, EC 4.1.1.39
   O2, oxygen + Ribulose 1,5-bisphosphate + 3 rubisco carboxylation/oxygenation constraint + 1.15257 prot_G01410 + 3.0458 prot_G01634 => 2 H+, proton + 3-Phosphoglycerate + 2-Phosphoglycolate  (chloroplast)
   Genes: ATws_4_CG10670 and ATws_4_5G37700

8. RuBisCO, EC 4.1.1.39
   O2, oxygen + Ribulose 1,5-bisphosphate + 3 rubisco carboxylation/oxygenation constraint + 1.14905 prot_G00171 + 2.89058 prot_G01560 => 2 H+, proton + 3-Phosphoglycerate + 2-Phosphoglycolate  (chloroplast)
   Genes: ATws_4_CG10480 and ATws_4_1G60170

9. RuBisCO, EC 4.1.1.39
   O2, oxygen + Ribulose 1,5-bisphosphate + 3 rubisco carboxylation/oxygenation constraint + 1.14905 prot_G00171 + 3.0458 prot_G01652 => 2 H+, proton + 3-Phosphoglycerate + 2-Phosphoglycolate  (chloroplast)
   Genes: ATws_4_CG10550 and ATws_4_1G60170

10. RuBisCO, EC 4.1.1.39
   O2, oxygen + Ribulose 1,5-bisphosphate + 3 rubisco carboxylation/oxygenation constraint + 1.14905 prot_G00171 + 3.0458 prot_G01634 => 2 H+, proton + 3-Phosphoglycerate + 2-Phosphoglycolate  (chloroplast)
   Genes: ATws_4_CG10670 and ATws_4_1G60170

11. RuBisCO, EC 4.1.1.39
   O2, oxygen + Ribulose 1,5-bisphosphate + 3 rubisco carboxylation/oxygenation constraint + 1.15244 prot_G01270 + 3.0458 prot_G01584 => 2 H+, proton + 3-Phosphoglycerate + 2-Phosphoglycolate  (chloroplast)
   Genes: ATws_4_CG10370 and ATws_4_5G37690

12. RuBisCO, EC 4.1.1.39
   O2, oxygen + Ribulose 1,5-bisphosphate + 3 rubisco carboxylation/oxygenation constraint + 1.15257 prot_G01410 + 3.0458 prot_G01584 => 2 H+, proton + 3-Phosphoglycerate + 2-Phosphoglycolate  (chloroplast)
   Genes: ATws_4_CG10370 and ATws_4_5G37700

13. RuBisCO, EC 4.1.1.39
   O2, oxygen + Ribulose 1,5-bisphosphate + 3 rubisco carboxylation/oxygenation constraint + 1.15244 prot_G01270 + 2.89058 prot_G01560 => 2 H+, proton + 3-Phosphoglycerate + 2-Phosphoglycolate  (chloroplast)
   Genes: ATws_4_CG10480 and ATws_4_5G37690

14. RuBisCO, EC 4.1.1.39
   O2, oxygen + Ribulose 1,5-bisphosphate + 3 rubisco carboxylation/oxygenation constraint + 1.15257 prot_G01410 + 2.89058 prot_G01560 => 2 H+, proton + 3-Phosphoglycerate + 2-Phosphoglycolate  (chloroplast)
   Genes: ATws_4_CG10480 and ATws_4_5G37700

15. RuBisCO, EC 4.1.1.39
   O2, oxygen + Ribulose 1,5-bisphosphate + 3 rubisco carboxylation/oxygenation constraint + 1.15244 prot_G01270 + 3.0458 prot_G01652 => 2 H+, proton + 3-Phosphoglycerate + 2-Phosphoglycolate  (chloroplast)
   Genes: ATws_4_CG10550 and ATws_4_5G37690